Glutathione metabolism in Gardnerella vaginalis
Subsystem of 2702.336 (emmamglass/bacterialvaginosis_interactions), a genome-scale metabolic model of Gardnerella vaginalis. It holds 3 reactions and 2 genes.
The model file names no subsystems; reactions are grouped by the subsystem or pathway that their identifiers have in BiGG, VMH, KEGG or MetaCyc, so a group may be only a fragment of its pathway.
Gene identifiers with a prefix, such as dat:HRM2_06250, appear to be sequence matches in KEGG and can belong to other species.

1. S-adenosylmethioninamine:cadaverine 3-aminopropyltransferase, EC 2.5.1.16
   Cadaverine + S-Adenosylmethioninamine ⇌ Aminopropylcadaverine + H+ + 5-Methylthioadenosine  (cytosol)
   Genes: dat:HRM2_06250

2. Cytosol Aminopeptidase, EC 3.4.11.1, 3.4.11.2, 3.4.11.23
   R-S-Cysteinylglycine + H2O ⇌ R-S-Alanine + Glycine  (cytosol)
   Genes: gva:HMPREF0424_1149

3. L-cysteinylglycine dipeptidase, EC 3.4.11.1, 3.4.11.2, 3.4.11.23
   Cys-Gly + H2O ⇌ Glycine + L-Cysteine  (cytosol)
   Genes: gva:HMPREF0424_1149